The Consensus Genome-Scale Metabolic Model of Yeast (hongzhonglu/digital_cell_course): Glutathione metabolism
Organism: Saccharomyces cerevisiae S288C
11 reactions and 20 genes.

reaction | equation | compartment | EC | gene rule | PMID
r_0552: hydrogen peroxide reductase (thioredoxin) | H+ + hydrogen peroxide + TRX1 → 2 H2O + TRX1 disulphide | peroxisome | 1.11.1.15 | (TRX2 [YGR209C] and AHP1 [YLR109W]) or (TRX1 [YLR043C] and AHP1 [YLR109W]) | 14640681
r_1037: thioredoxin | H+ + hydrogen peroxide + TRX1 → 2 H2O + TRX1 disulphide | nucleus | 1.11.1.15 | (TRX2 [YGR209C] and DOT5 [YIL010W]) or (DOT5 [YIL010W] and TRX1 [YLR043C]) | 12730197
r_4199: Glutathione S-transferase 1 (EC 2.5.1.18) (GST-I) | RX + glutathione ⇌ HX + R-S-glutathione | endoplasmic reticulum | 2.5.1.18 | GTT1 [YIR038C] | -
r_4214: L-cysteinylglycine dipeptidase | H2O + L-cysteinylglycine ⇌ L-cysteine + L-glycine | cytoplasm | 3.4.13.- | DUG1 [YFR044C] | -
r_0485: glutathione synthetase | ATP + L-gamma-glutamyl-L-cysteine + L-glycine → ADP + glutathione + H+ + phosphate | cytoplasm | 6.3.2.3 | GSH2 [YOL049W] | -
r_0483: glutathione peridoxase | 2 glutathione + hydrogen peroxide → glutathione disulfide + 2 H2O | cytoplasm | 1.11.1.15, 1.11.1.9 | URE2 [YNL229C] or GPX2 [YBR244W] or GRX1 [YCL035C] or GRX2 [YDR513W] or HYR1 [YIR037W] or GPX1 [YKL026C] | -
r_0481: glutathione oxidoreductase | glutathione disulfide + H+ + NADPH → 2 glutathione + NADP(+) | cytoplasm | 1.8.1.7 | (GRX1 [YCL035C] and GLR1 [YPL091W]) or (GRX3 [YDR098C] and GLR1 [YPL091W]) or (GRX2 [YDR513W] and GLR1 [YPL091W]) or (GRX4 [YER174C] and GLR1 [YPL091W]) | -
r_4215: Cys-Gly metallodipeptidase DUG1 (EC 3.4.13.-) (Deficient in utilization of glutathione protein 1) (GSH degradosomal complex subunit DUG1) | H2O + R-S-Cysteinylglycine ⇌ L-glycine + S-Substituted L-cysteine | cytoplasm | 3.4.13.- | DUG1 [YFR044C] | -
r_4752: S-adenosylmethioninamine:cadaverine 3-aminopropyltransferase | S-adenosylmethioninamine + cadaverine → 5'-S-methyl-5'-thioadenosine + H+ + aminopropylcadaverine | cytoplasm | 2.5.1.16 | SPE3 [YPR069C] or SPE4 [YLR146C] | -
r_0550: hydrogen peroxide reductase (thioredoxin) | H+ + hydrogen peroxide + TRX1 → 2 H2O + TRX1 disulphide | cytoplasm | 1.11.1.15 | (TSA2 [YDR453C] and TRX2 [YGR209C]) or (TSA2 [YDR453C] and TRX1 [YLR043C]) | 15210711
r_1038: thioredoxin reductase (NADPH) | NADPH + TRX1 disulphide → NADP(+) + TRX1 | cytoplasm | 1.8.1.9 | (TRR1 [YDR353W] and TRX2 [YGR209C]) or (TRR1 [YDR353W] and TRX1 [YLR043C]) or TRR1 [YDR353W] | -

Genes: GRX1, GLR1, GRX3, GRX2, GRX4, URE2, GPX2, HYR1, GPX1, GSH2, TSA2, TRX2, TRX1, AHP1, DOT5, TRR1, GTT1, DUG1, SPE3, SPE4